A KEGG organism pathway
Organism: Pseudomonas sp. AN-1 (Prokaryotes > Bacteria > other Gammaproteobacteria > Pseudomonas)
Projected from a reference pathway through KEGG orthologs, so not all of it need apply to this organism.
Only part of this genome's gene assignments is listed here.

Interactions and regulation (reference wiring, genes placed by orthology)
  Key: -> activation, -| inhibition, => induced expression, =| repressed expression, --- binding, -+- dissociation, ..> indirect effect, -/- lost interaction, ... state change.
  pilG -> SK095_21280 [adenylate cyclase]
  SK095_21280 [adenylate cyclase] is linked to crp via 3',5'-Cyclic AMP
  SK095_01885 [two-component system, sensor histidine kinase] -> SK095_05405 [hptB] (phosphorylation)
  nahK -> SK095_05405 [hptB] (phosphorylation)
  3',5'-Cyclic diGMP is linked to SK095_18725 [fimW] (relation type not given)

Genes
  trpE (SK095_16265): (GenBank) anthranilate synthase component I [K01657; EC 4.1.3.27]
  SK095_16270: aminodeoxychorismate\/anthranilate synthase component II [K01658; EC 4.1.3.27]
  SK095_21280: adenylate\/guanylate cyclase domain-containing protein [K01768; EC 4.6.1.1]
  flgM (SK095_05690): negative regulator of flagellin synthesis FlgM [K02398]
  pilG (SK095_13395): twitching motility two-component system response regulator PilG [K02657]
  csrA (SK095_09675): carbon storage regulator [K03563]
  cpdA (SK095_18665): (GenBank) 3',5'-cyclic-AMP phosphodiesterase [K03651; EC 3.1.4.53]
  SK095_10110: response regulator [K07678; EC 2.7.13.3]
  crp (SK095_16285): CRP/FNR family transcriptional regulator, cyclic AMP receptor protein [K10914]
  SK095_01885: ATP-binding protein [K20974; EC 2.7.13.3]
  nahK (SK095_18845): (GenBank) hybrid sensor histidine kinase\/response regulator NahK\/ErcS' [K20975; EC 2.7.13.3]
  SK095_05405: Hpt domain-containing protein [K20976]
  siaD (SK095_15255): (GenBank) biofilm regulation diguanylate cyclase SiaD [K21020; EC 2.7.7.65]
  SK095_19855: EAL domain-containing protein [K21024; EC 3.1.4.52]
  SK095_18725: molecular chaperone [K23127]

The pathway described above: Biofilm formation - Pseudomonas aeruginosa - Pseudomonas sp. AN-1
KEGG pathway psao02025
Class: Cellular Processes > Cellular community - prokaryotes

Surface colonization and subsequent biofilm formation and development provide numerous advantages to microorganisms. The main key actors relevant in the regulation of biofilm formation by Pseudomonas aeruginosa include cAMP/Vfr signaling, quorum sensing (QS) systems, Gac/Rsm pathway, and c-di-GMP signaling. cAMP/Vfr signaling regulates the transcription of hundreds of genes encoding diverse virulence factors, including the type 2 secretion system and type 3 secretion system and their associated toxins, type IV pili, and flagella. It is demonstrated that the accumulation of cAMP inhibits the attachment phase of biofilm formation. The QS systems are arranged hierarchically with the las system positively regulating both the rhl and PQS systems. These three QS systems are involved in the regulation of virulence factor production, biofilm maturation, and motility phenotypes. GacS/GacA two-component system is promoting the expression of two small regulatory RNAs, RsmY and RsmZ, which sequester the translational repressor RsmA. Titration of RsmA induces the production of sessile and biofilm determinants, whereas free RsmA leads to a planktonic and more virulent lifestyle. c-di-GMP is a ubiquitous bacterial second messenger. Synthesis and degradation of c-di-GMP is facilitated by diguanylate cyclases (DGC) and phosphodiesterases (PDE). High intracellular levels of c-di-GMP evoke the processes leading to the production of biofilm matrix, while a decrease in its level causes an increase in cell motility and transition into the planktonic forms of growth.
